Folate biosynthesis in Pseudothermotoga caldifontis AZM44c09
Subsystem of KBase model GCF_000828655.1, a genome-scale metabolic model of Pseudothermotoga caldifontis AZM44c09. It holds 13 reactions and 6 genes.
The model file names no subsystems; reactions are grouped by the subsystem or pathway that their identifiers have in BiGG, VMH, KEGG or MetaCyc, so a group may be only a fragment of its pathway.

reaction | equation | compartment | EC | gene rule | PMID
rxn01313_c0: 5,6,7,8-tetrahydrobiopterin:NAD+ oxidoreductase | NADH + H+ + Dihydrobiopterin ⇌ NAD + Tetrahydrobiopterin | cytosol | 1.5.1.34, 1.6.99.7 | TSP01S_RS09070 | -
rxn01314_c0: 5,6,7,8-tetrahydrobiopterin:NADP+ oxidoreductase | NADPH + H+ + Dihydrobiopterin ⇌ NADP + Tetrahydrobiopterin | cytosol | 1.5.1.34 | TSP01S_RS09070 | -
rxn00302_c0: GTP 8,9-hydrolase | H2O + GTP → Formamidopyrimidine nucleoside triphosphate | cytosol | 3.5.4.16 | TSP01S_RS07540 | -
rxn03419_c0: formamidopyrimidine nucleoside triphosphate amidohydrolase | H2O + Formamidopyrimidine nucleoside triphosphate ⇌ Formate + H+ + 2,5-Diaminopyrimidine nucleoside triphosphate | cytosol | 3.5.4.16 | TSP01S_RS07540 | -
rxn03421_c0: 2,5-Diaminopyrimidine nucleoside triphosphate mutase | 2,5-Diaminopyrimidine nucleoside triphosphate ⇌ 2,5-Diamino-6-(5'-triphosphoryl-3',4'-trihydroxy-2'-oxopentyl)- amino-4-oxopyrimidine | cytosol | 3.5.4.16 | TSP01S_RS07540 | -
rxn03174_c0: 2-Amino-4-hydroxy-6-(erythro-1,2,3-trihydroxypropyl) dihydropteridine triphosphate hydrolase | 2,5-Diamino-6-(5'-triphosphoryl-3',4'-trihydroxy-2'-oxopentyl)- amino-4-oxopyrimidine → H2O + 7,8-Dihydroneopterin 3'-triphosphate | cytosol | 3.5.4.16 | TSP01S_RS07540 | -
rxn03167_c0: 2-Amino-4-hydroxy-6-(erythro-1,2,3-trihydroxypropyl) dihydropteridine triphosphate phosphohydrolase (alkaline optimum) | 3 H2O + 7,8-Dihydroneopterin 3'-triphosphate → 3 Phosphate + 3 H+ + Dihydroneopterin | cytosol | 3.1.3.1 | TSP01S_RS05585 | -
rxn02504_c0: 2-amino-4-hydroxy-6-(D-erythro-1,2,3-trihydroxypropyl)-7,8-dihydropteridine glycolaldehyde-lyase | Dihydroneopterin → Glycolaldehyde + 6-hydroxymethyl dihydropterin | cytosol | 4.1.2.25 | - | -
rxn02503_c0: ATP:2-amino-4-hydroxy-6-hydroxymethyl-7,8-dihydropteridine 6'-pyrophosphotransferase | ATP + 6-hydroxymethyl dihydropterin ⇌ AMP + H+ + 2-Amino-4-hydroxy-6-hydroxymethyl-7-8-dihydropteridinediphosphate | cytosol | 2.7.6.3 | TSP01S_RS02770 | -
rxn02201_c0: 2-amino-4-hydroxy-6-hydroxymethyl-7,8-dihydropteridine-diphosphate:4-aminobenzoate 2-amino-4-hydroxydihydropteridine-6-methenyltransferase | ABEE + 2-Amino-4-hydroxy-6-hydroxymethyl-7-8-dihydropteridinediphosphate → PPi + H+ + Dihydropteroate | cytosol | 2.5.1.15 | TSP01S_RS06320 | -
rxn02200_c0: 2-amino-4-hydroxy-6-hydroxymethyl-7,8-dihydropteridine:4-aminobenzoate 2-amino-4-hydroxydihydropteridine-6-methenyltransferase | ABEE + 6-hydroxymethyl dihydropterin ⇌ H2O + Dihydropteroate | cytosol | 2.5.1.15 | TSP01S_RS06320 | -
rxn01603_c0: 7,8-dihydropteroate:L-glutamate ligase (ADP-forming) | ATP + L-Glutamate + Dihydropteroate → ADP + Phosphate + H+ + Dihydrofolate | cytosol | 6.3.2.12, 6.3.2.17 | TSP01S_RS09715 | -
rxn00689_c0: Tetrahydrofolate:L-glutamate gamma-ligase (ADP-forming) | ATP + L-Glutamate + Tetrahydrofolate → ADP + Phosphate + H+ + THF-L-glutamate | cytosol | 6.3.2.17 | TSP01S_RS09715 | -